24_shewanella_putrefaciens_gca_900457125 (hariszaf/metabolic_toy_model): Purine metabolism
Organism: an organism or community that the file does not name
78 reactions and 57 genes.
The model file names no subsystems; reactions are grouped by the subsystem or pathway that their identifiers have in BiGG, VMH, KEGG or MetaCyc, so a group may be only a fragment of its pathway.

- H2O + XTP => PPi + 2 H+ + XMP in the cytosol. XTP pyrophosphohydrolase (EC 3.6.1.-, 3.6.1.19, 3.6.1.66), encoded by ENSB:bHYRydVDd-2hFJg.
- H2O + ATP + L-Glutamine + XMP => PPi + AMP + L-Glutamate + 3 H+ + GMP in the cytosol. Xanthosine-5'-phosphate:L-glutamine amido-ligase (AMP-forming) (EC 6.3.5.2), encoded by ENSB:zVVzyjnyZjZ5nv7 or ENSB:zVVzyjnyZjZ5nv7.
- H2O + GMP => Phosphate + Guanosine in the cytosol. Guanosine 5'-monophosphate phosphohydrolase (EC 3.1.3.5), encoded by ENSB:YX8b4PKrQ9P6Gy7 or ENSB:lhVckG5dIjgQf3E or ENSB:8OiT9giPSscMpG0 or ENSB:apaO3g6ppBNl_-t or ENSB:8OiT9giPSscMpG0.
- Phosphate + Guanosine <=> Guanine + Ribose 1-phosphate in the cytosol. guanosine:phosphate alpha-D-ribosyltransferase (EC 2.4.2.1, 2.4.2.15), encoded by ENSB:6P_KlWFhXgdQalu or ENSB:k0r9gfb9aXAU_uT.
- PRPP + Guanine => PPi + H+ + GMP in the cytosol. GMP:diphosphate 5-phospho-alpha-D-ribosyltransferase (EC 2.4.2.22, 2.4.2.7, 2.4.2.8), encoded by ENSB:5wdbIdI0SIRBPrL or ENSB:MykjkEi0ikYqFOW.
- ATP + H+ + GMP <=> ADP + GDP in the cytosol. ATP:GMP phosphotransferase (EC 2.7.4.8), encoded by ENSB:iHwKq-pqzY7l-mh.
- Phosphate + Deoxyguanosine <=> Guanine + deoxyribose-1-phosphate in the cytosol. Deoxyguanosine:orthophosphate ribosyltransferase (EC 2.4.2.1, 2.4.2.4), encoded by ENSB:6P_KlWFhXgdQalu or ENSB:k0r9gfb9aXAU_uT.
- H2O + H+ + Guanine => NH3 + XAN in the cytosol. Guanine aminohydrolase (EC 3.5.4.3), encoded by ENSB:DSOG1OhO91mfioM.
- H2O + Xanthosine <=> D-Ribose + XAN in the cytosol. Xanthosine ribohydrolase (EC 3.2.2.1, 3.2.2.8), encoded by ENSB:72WpJKRm1HiJnUn.
- H2O + Inosine <=> D-Ribose + HYXN in the cytosol. Inosine ribohydrolase (EC 3.2.2.1, 3.2.2.2, 3.2.2.8), encoded by ENSB:72WpJKRm1HiJnUn.
- H2O + Guanosine <=> D-Ribose + Guanine in the cytosol. Guanosine ribohydrolase (EC 3.2.2.1, 3.2.2.8), encoded by ENSB:72WpJKRm1HiJnUn.
- PRPP + HYXN => PPi + H+ + IMP in the cytosol. IMP:diphosphate phospho-D-ribosyltransferase (EC 2.4.2.8), encoded by ENSB:5wdbIdI0SIRBPrL or ENSB:MykjkEi0ikYqFOW.
- GTP + L-Aspartate + IMP => Phosphate + GDP + 2 H+ + Adenylosuccinate in the cytosol. IMP:L-aspartate ligase (GDP-forming) (EC 6.3.4.4), encoded by ENSB:hqD2V5YJbTZvT3d or ENSB:cqv0wt0oRPTPDgi.
- Adenylosuccinate <=> AMP + Fumarate in the cytosol. N6-(1,2-dicarboxyethyl)AMP AMP-lyase (fumarate-forming) (EC 4.3.2.2), encoded by ENSB:liaTyIXbF7WExCY or ENSB:liaTyIXbF7WExCY.
- SAICAR <=> H+ + Fumarate + AICAR in the cytosol. 1-(5'-Phosphoribosyl)-5-amino-4-(N-succinocarboxamide)-imidazole AMP-lyase (EC 4.3.2.2), encoded by ENSB:liaTyIXbF7WExCY.
- PPi + H+ + AICAR <=> PRPP + 5-Amino-4-imidazolecarboxyamide in the cytosol. 1-(5'-Phosphoribosyl)-5-amino-4-imidazolecarboxamide:pyrophosphate phosphoribosyltransferase (EC 2.4.2.7), encoded by ENSB:bfffSIWQ_Czpn_P.
- PRPP + Adenine => PPi + AMP + H+ in the cytosol. AMP:diphosphate phospho-D-ribosyltransferase (EC 2.4.2.7, 2.4.2.8), encoded by ENSB:bfffSIWQ_Czpn_P.
- H2O + L-Glutamine + PRPP => PPi + L-Glutamate + H+ + 5-Phosphoribosylamine in the cytosol. 5-phosphoribosylamine:diphosphate phospho-alpha-D-ribosyltransferase (glutamate-amidating) (EC 2.4.2.14), encoded by ENSB:tPvEzRrPQkOuFe0.
- ATP + Glycine + 5-Phosphoribosylamine => ADP + Phosphate + H+ + GAR in the cytosol. 5-Phospho-D-ribosylamine:glycine ligase (ADP-forming) (EC 6.3.4.13), encoded by ENSB:TacFmUDlHObE_Kt.
- 10-Formyltetrahydrofolate + GAR <=> H+ + Tetrahydrofolate + N-Formyl-GAR in the cytosol. 10-Formyltetrahydrofolate:5'-phosphoribosylglycinamide formyltransferase (EC 2.1.2.2), encoded by ENSB:sIUDC69DMH_WC-W.
- 10-Formyltetrahydrofolate + AICAR <=> Tetrahydrofolate + FAICAR in the cytosol. 10-Formyltetrahydrofolate:5'-phosphoribosyl-5-amino-4-imidazolecarboxamide formyltransferase (EC 2.1.2.3), encoded by ENSB:UvVcQpec3YjZWOu.
- H2O + IMP <=> FAICAR in the cytosol. IMP 1,2-hydrolase (decyclizing) (EC 2.1.2.3, 3.5.4.10), encoded by ENSB:UvVcQpec3YjZWOu.
- H2O + ATP + L-Glutamine + N-Formyl-GAR => ADP + Phosphate + L-Glutamate + H+ + 5'-Phosphoribosylformylglycinamidine in the cytosol. 5'-Phosphoribosylformylglycinamide:L-glutamine amido-ligase (ADP-forming) (EC 6.3.5.3), encoded by ENSB:FHfuZGIq0mmX4VT and ENSB:FHfuZGIq0mmX4VT.
- ATP + 5'-Phosphoribosylformylglycinamidine => ADP + Phosphate + H+ + AIR in the cytosol. 2-(Formamido)-N1-(5-phosphoribosyl)acetamidine cyclo-ligase (ADP-forming) (EC 6.3.3.1), encoded by ENSB:WL_65oiLe7XmWwM.
- ATP + H2CO3 + AIR => ADP + Phosphate + H+ + 5-phosphoribosyl-5-carboxyaminoimidazole in the cytosol. 5-amino-1-(5-phospho-D-ribosyl)imidazole:carbon-dioxide ligase (ADP-forming) (EC 6.3.4.18), encoded by ENSB:IChDspoVEgxLkLE.
- 5-phosphoribosyl-5-carboxyaminoimidazole <=> 5'-Phosphoribosyl-4-carboxy-5-aminoimidazole in the cytosol. 5-carboxyamino-1-(5-phospho-D-ribosyl)imidazole carboxymutase (EC 5.4.99.18), encoded by ENSB:KmL8pUIbEqy1K0t.
- ATP + L-Aspartate + 5'-Phosphoribosyl-4-carboxy-5-aminoimidazole => ADP + Phosphate + H+ + SAICAR in the cytosol. 1-(5-Phosphoribosyl)-5-amino-4-carboxyimidazole:L-aspartate ligase (ADP-forming) (EC 6.3.2.6), encoded by ENSB:7Slp4_uyKU0ZLta.
- H2O + IMP => Phosphate + Inosine in the cytosol. Inosine 5'-monophosphate phosphohydrolase (EC 3.1.3.5, 3.1.3.99), encoded by ENSB:8OiT9giPSscMpG0 or ENSB:YX8b4PKrQ9P6Gy7 or ENSB:lhVckG5dIjgQf3E or ENSB:apaO3g6ppBNl_-t or ENSB:8OiT9giPSscMpG0.
- Phosphate + Inosine <=> HYXN + Ribose 1-phosphate in the cytosol. inosine:phosphate alpha-D-ribosyltransferase (EC 2.4.2.1, 2.4.2.15), encoded by ENSB:6P_KlWFhXgdQalu or ENSB:k0r9gfb9aXAU_uT.
- Phosphate + Deoxyinosine <=> HYXN + deoxyribose-1-phosphate in the cytosol. Deoxyinosine:orthophosphate ribosyltransferase (EC 2.4.2.1, 2.4.2.4), encoded by ENSB:6P_KlWFhXgdQalu or ENSB:k0r9gfb9aXAU_uT.
- Phosphate + Deoxyadenosine <=> Adenine + deoxyribose-1-phosphate in the cytosol. Deoxyadenosine:orthophosphate ribosyltransferase (EC 2.4.2.1), encoded by ENSB:6P_KlWFhXgdQalu or ENSB:k0r9gfb9aXAU_uT.
- Phosphate + Adenosine <=> Adenine + Ribose 1-phosphate in the cytosol. Adenosine:phosphate alpha-D-ribosyltransferase (EC 2.4.2.1), encoded by ENSB:6P_KlWFhXgdQalu or ENSB:k0r9gfb9aXAU_uT.
- Phosphate + Xanthosine <=> XAN + Ribose 1-phosphate in the cytosol. Xanthosine:orthophosphate ribosyltransferase (EC 2.4.2.-, 2.4.2.1), encoded by ENSB:6P_KlWFhXgdQalu or ENSB:k0r9gfb9aXAU_uT.
- ATP + Inosine => ADP + H+ + IMP in the cytosol. ATP:inosine 5'-phosphotransferase (EC 2.7.1.73), encoded by ENSB:keqyc9vYfTpO5Va.
- H2O + NAD + IMP <=> NADH + H+ + XMP in the cytosol. IMP:NAD+ oxidoreductase (EC 1.1.1.205), encoded by ENSB:0Znj2qLeN-MVVvn.
- H2O + XMP => Phosphate + Xanthosine in the cytosol. Xanthosine 5'-phosphate phosphohydrolase (EC 3.1.3.5), encoded by ENSB:YX8b4PKrQ9P6Gy7 or ENSB:lhVckG5dIjgQf3E or ENSB:8OiT9giPSscMpG0 or ENSB:apaO3g6ppBNl_-t or ENSB:8OiT9giPSscMpG0.
- ATP + Guanosine => ADP + H+ + GMP in the cytosol. ATP:guanosine 5'-phosphotransferase (EC 2.7.1.73), encoded by ENSB:keqyc9vYfTpO5Va.
- ATP + AMP + H+ <=> 2 ADP in the cytosol. ATP:AMP phosphotransferase (EC 2.7.4.3), encoded by ENSB:xIRaHsQBJ_UTz5N.
- GTP + trdrd => H2O + dGTP + trdox in the cytosol. 2'-Deoxyguanosine 5'-triphosphate:oxydized-thioredoxin 2'-oxidoreductase (EC 1.17.4.2), encoded by ENSB:_l6aSpqKJ4qxJkR.
- Pyruvate + dGTP <=> Phosphoenolpyruvate + H+ + dGDP in the cytosol. dGTP:pyruvate 2-O-phosphotransferase (EC 2.7.1.40), encoded by ENSB:U_0oTVWakOpDtKT.
- Pyruvate + dATP <=> Phosphoenolpyruvate + H+ + dADP in the cytosol. dATP:pyruvate 2-O-phosphotransferase (EC 2.7.1.40), encoded by ENSB:U_0oTVWakOpDtKT.
- ATP + H+ + dAMP <=> ADP + dADP in the cytosol. ATP:dAMP phosphotransferase (EC 2.7.4.11, 2.7.4.3), encoded by ENSB:xIRaHsQBJ_UTz5N.
- ATP + dADP <=> ADP + dATP in the cytosol. ATP:dADP phosphotransferase (EC 2.7.4.6), encoded by ENSB:-45hIZjitq88NNR.
- ATP + H+ + dGMP <=> ADP + dGDP in the cytosol. ATP:(d)GMP phosphotransferase (EC 2.7.4.12, 2.7.4.8), encoded by ENSB:iHwKq-pqzY7l-mh.
- ATP + dGDP <=> ADP + dGTP in the cytosol. ATP:dGDP phosphotransferase (EC 2.7.4.6), encoded by ENSB:-45hIZjitq88NNR.
- H2O + dGTP <=> Deoxyguanosine + Triphosphate in the cytosol. dGTP triphosphohydrolase (EC 3.1.5.1), encoded by ENSB:aPLa3zubk5E3dmh.
- H2O + dGTP => PPi + 2 H+ + dGMP in the cytosol. 2'-Deoxyguanosine 5'-triphosphate diphosphohydrolase (EC 3.6.1.-, 3.6.1.19), encoded by ENSB:7V26DoCnOhkAjN5.
- H2O + dGMP => Phosphate + Deoxyguanosine in the cytosol. 2'-Deoxyguanosine 5'-monophosphate phosphohydrolase (EC 3.1.3.5), encoded by ENSB:YX8b4PKrQ9P6Gy7 or ENSB:lhVckG5dIjgQf3E or ENSB:8OiT9giPSscMpG0 or ENSB:apaO3g6ppBNl_-t or ENSB:8OiT9giPSscMpG0.
- ATP + GDP <=> ADP + GTP in the cytosol. ATP:GDP phosphotransferase (EC 2.7.4.6), encoded by ENSB:-45hIZjitq88NNR.
- H2O + AMP => Phosphate + Adenosine in the cytosol. Adenosine 5'-monophosphate phosphohydrolase (EC 3.1.3.5), encoded by ENSB:8OiT9giPSscMpG0 or ENSB:YX8b4PKrQ9P6Gy7 or ENSB:lhVckG5dIjgQf3E or ENSB:IMUEVj5SpisCt8l.
- H2O + H+ + Adenosine => NH3 + Inosine in the cytosol. Adenosine aminohydrolase (EC 3.5.4.4), encoded by ENSB:gJ4j4OOr0F2-4z6.
- H2O + AppppA => 2 ADP in the cytosol. P1,P4-bis(5'-adenosyl)-tetraphosphate nucleotidebisphosphohydrolase (EC 3.6.1.41), encoded by ENSB:eACTJCoVDu9dfJi.
- H2O + GDP => Phosphate + 2 H+ + GMP in the cytosol. GDP phosphohydrolase (EC 3.6.1.42, 3.6.1.5, 3.6.1.6), encoded by ENSB:4wiFYqu_NLC-Agm.
- H2O + ADPribose => AMP + 2 H+ + ribose-5-phosphate in the cytosol. ADPribose ribophosphohydrolase (EC 3.6.1.-, 3.6.1.13, 3.6.1.21), encoded by ENSB:qxWZvTjINgZXang.
- ADP + trdrd => H2O + dADP + trdox in the cytosol. 2'-Deoxyadenosine 5'-diphosphate:oxidized-thioredoxin 2'-oxidoreductase (EC 1.17.4.1), encoded by ENSB:pOVx13mMN-YhXeW or ENSB:KOBJUdUskI2O89S.
- ATP + Sulfate => PPi + APS in the cytosol. ATP:sulfate adenylyltransferase (EC 2.7.7.4), encoded by ENSB:bwhgvrJgqz4JaUg or ENSB:8MFVTYLoIfweGyK.
- ATP + APS => ADP + 3-phosphoadenylylsulfate + H+ in the cytosol. ATP:adenylylsulfate 3'-phosphotransferase (EC 2.7.1.25), encoded by ENSB:DPBr1NQ3orTWMSW.
- Pyruvate + GTP => GDP + Phosphoenolpyruvate + H+ in the cytosol. GTP:pyruvate 2-O-phosphotransferase (EC 2.7.1.40), encoded by ENSB:U_0oTVWakOpDtKT.
- ATP + GTP => AMP + 2 H+ + Guanosine 5'-triphosphate,3'-diphosphate in the cytosol. ATP:GTP 3'-diphosphotransferase (EC 2.7.6.5), encoded by ENSB:-YyJNQit8PgQrUZ or ENSB:R7KMJOB63jB8wkF.
- H2O + Guanosine 5'-triphosphate,3'-diphosphate => Phosphate + H+ + Guanosine 3',5'-bis(diphosphate) in the cytosol. Guanosine 3'-diphosphate 5'-triphosphate 5'-phosphohydrolase (EC 3.6.1.11, 3.6.1.40), encoded by ENSB:2mxQkQnd8rKfjxq.
- H2O + Guanosine 3',5'-bis(diphosphate) => PPi + GDP in the cytosol. guanosine-3',5'-bis(diphosphate) 3'-diphosphohydrolase (EC 3.1.7.2), encoded by ENSB:R7KMJOB63jB8wkF.
- ATP => PPi + H+ + cAMP in the cytosol. ATP diphosphate-lyase (cyclizing; 3',5'-cyclic-AMP-forming) (EC 4.6.1.1), encoded by ENSB:TQ8tRFlvsQaxXWR or ENSB:JiGM_a0zGBqHZui or ENSB:usVxua66qZaoW4h.
- H2O + cAMP <=> AMP + H+ in the cytosol. Adenosine 3',5'-phosphate 5'-nucleotidohydrolase (EC 3.1.4.17, 3.1.4.53), encoded by ENSB:DLFl5jmqLGuJt_q.
- H2O + 2',3'-Cyclic AMP => H+ + 3'-AMP in the cytosol. 2',3'-Cyclic AMP 3'-nucleotidohydrolase (EC 3.1.4.16), encoded by ENSB:xKqs3r96zBvdiuL.
- H2O + 2',3'-Cyclic GMP => H+ + Gp in the cytosol. 2',3'-Cyclic GMP 3'-nucleotidohydrolase (EC 3.1.4.16), encoded by ENSB:xKqs3r96zBvdiuL.
- H2O + GTP => Phosphate + GDP + H+ in the cytosol. GTP phosphohydrolase (vesicle-releasing) (EC 3.6.1.15, 3.6.1.5, 3.6.5.1), encoded by ENSB:Tq7lSBve0egswRS.
- H2O + dAMP => Phosphate + Deoxyadenosine in the cytosol. 2'-Deoxyadenosine 5'-monophosphate phosphohydrolase (EC 3.1.3.5), encoded by ENSB:apaO3g6ppBNl_-t or ENSB:8OiT9giPSscMpG0 or ENSB:YX8b4PKrQ9P6Gy7 or ENSB:lhVckG5dIjgQf3E or ENSB:8OiT9giPSscMpG0.
- H2O + H+ + Deoxyadenosine => NH3 + Deoxyinosine in the cytosol. Deoxyadenosine aminohydrolase (EC 3.5.4.4), encoded by ENSB:gJ4j4OOr0F2-4z6.
- H2O + GTP => PPi + 2 H+ + GMP in the cytosol. GTP diphosphohydrolase (diphosphate-forming) (EC 3.6.1.19, 3.6.1.8), encoded by ENSB:7V26DoCnOhkAjN5.
- GDP + trdrd => H2O + dGDP + trdox in the cytosol. 2'-Deoxyguanosine 5'-diphosphate:oxidized-thioredoxin 2'-oxidoreductase (EC 1.17.4.1), encoded by ENSB:pOVx13mMN-YhXeW or ENSB:bM_35OKcXJoGvJU or ENSB:zPvyu8vv2KxGNd0 or ENSB:KOBJUdUskI2O89S.
- H2O + ATP => PPi + AMP + 2 H+ in the cytosol. ATP diphosphohydrolase (diphosphate-forming) (EC 3.6.1.8), encoded by ENSB:7V26DoCnOhkAjN5 or ENSB:RahEAuTxUXj_2Sq.
- ATP + dIDP <=> ADP + dITP in the cytosol. ATP:dIDP phosphotransferase (EC 2.7.4.6), encoded by ENSB:-45hIZjitq88NNR.
- H2O + dITP => PPi + 2 H+ + dIMP in the cytosol. 2'-Deoxyinosine-5'-triphosphate pyrophosphohydrolase (EC 3.6.1.-, 3.6.1.19), encoded by ENSB:bHYRydVDd-2hFJg.
- ATP + trdrd => H2O + dATP + trdox in the cytosol. 2'-Deoxyadenosine 5'-triphosphate:oxydized-thioredoxin 2'-oxidoreductase (EC 1.17.4.2), encoded by ENSB:_l6aSpqKJ4qxJkR.
- 5-Hydroxy-2-oxo-4-ureido-2,5-dihydro-1H-imidazole-5-carboxylate => CO2 + (R)-Allantoin in the cytosol. rxn04457, no gene assigned.
- H2O + ITP => PPi + 2 H+ + IMP in the cytosol. Inosine 5'-triphosphate pyrophosphohydrolase (EC 3.6.1.-, 3.6.1.19, 3.6.1.8), encoded by ENSB:bHYRydVDd-2hFJg.
- ATP + IDP <=> ADP + ITP in the cytosol. ATP:IDP phosphotransferase (EC 2.7.4.6), encoded by ENSB:-45hIZjitq88NNR.
- H2O + ITP => Phosphate + H+ + IDP in the cytosol. ITP phosphohydrolase (EC 3.6.1.-, 3.6.1.15, 3.6.1.5), encoded by ENSB:k6igh082qLujCNh.